Path2Models BMID000000142807: Citrate cycle (TCA cycle)
Organism: Lactobacillus brevis KB290
10 reactions and 6 genes.
The model assigns no subsystems; reactions are grouped by the KEGG pathway of their KEGG reaction, so a group may be only a fragment of its pathway. Arrows are two-way because the pipeline did not curate directions.

- H2O + fumarate(2-) <-> (S)-malate in the intracellular. (S)-malate hydro-lyase (fumarate-forming) (EC 4.2.1.2), encoded by LVISKB_0726.
- H(+) + H(+) + pyruvate + Thiamine diphosphate <-> CO(2) + 2-Hydroxyethyl-ThPP in the intracellular. pyruvate:thiamin diphosphate acetaldehydetransferase (decarboxylating) (EC 1.2.4.1, 2.2.1.6, 4.1.1.1), encoded by LVISKB_1354 or LVISKB_1355 or LVISKB_0496 or LVISKB_1352 or LVISKB_1353.
- H(+) + [Dihydrolipoyllysine-residue acetyltransferase] S-acetyldihydrolipoyllysine + Thiamine diphosphate <-> 2-Hydroxyethyl-ThPP + Enzyme N6-(lipoyl)lysine in the intracellular. R03270 (EC 1.2.4.1), encoded by LVISKB_1354 or LVISKB_1355 or LVISKB_1352 or LVISKB_1353.
- H(+) + NADH(2-) + Enzyme N6-(lipoyl)lysine <-> dihydrolipoylprotein + NAD(+) in the intracellular. enzyme N6-(dihydrolipoyl)lysine:NAD+ oxidoreductase (EC 1.8.1.4), encoded by LVISKB_1352 or LVISKB_1353 or LVISKB_1354 or LVISKB_1355.
- dihydrolipoylprotein + acetyl-CoA(4-) <-> CoA + [Dihydrolipoyllysine-residue acetyltransferase] S-acetyldihydrolipoyllysine in the intracellular. acetyl-CoA:enzyme N6-(dihydrolipoyl)lysine S-acetyltransferase (EC 2.3.1.12), encoded by LVISKB_1353 or LVISKB_1352 or LVISKB_1354 or LVISKB_1355.
- dihydrolipoylprotein + succinyl-CoA(5-) <-> CoA + [Dihydrolipoyllysine-residue succinyltransferase] S-succinyldihydrolipoyllysine in the intracellular. succinyl-CoA:enzyme N6-(dihydrolipoyl)lysine S-succinyltransferase (EC 2.3.1.61), encoded by LVISKB_1352.
- [Dihydrolipoyllysine-residue succinyltransferase] S-succinyldihydrolipoyllysine + Thiamine diphosphate <-> 3-Carboxy-1-hydroxypropyl-ThPP + Enzyme N6-(lipoyl)lysine in the intracellular. R03316 (EC 1.2.4.2), encoded by LVISKB_1352.
- 2 H(+) + 2-oxoglutarate + Thiamine diphosphate <-> CO(2) + 3-Carboxy-1-hydroxypropyl-ThPP in the intracellular. R00621 (EC 1.2.4.2), encoded by LVISKB_1352.
- H(+) + CO(2) + reduced ferredoxin + acetyl-CoA(4-) <-> CoA + oxidized ferredoxin + pyruvate in the intracellular. pyruvate:ferredoxin 2-oxidoreductase (CoA-acetylating) (EC 1.2.7.-, 1.2.7.1), encoded by LVISKB_1352 or LVISKB_1353 or LVISKB_1354 or LVISKB_1355.
- 2 H(+) + CO(2) + 2 reduced ferredoxin + succinyl-CoA(5-) <-> CoA + 2 oxidized ferredoxin + 2-oxoglutarate in the intracellular. 2-oxoglutarate:ferredoxin oxidoreductase (decarboxylating) (EC 1.2.7.3), encoded by LVISKB_1352.

Genes: LVISKB_1354, LVISKB_1355, LVISKB_0496, LVISKB_1352, LVISKB_1353, LVISKB_0726